Pathway: Microbial metabolism in diverse environments - Erwinia amylovora ATCC 49946 (part 2 of 2)
KEGG pathway eay01120
Organism: Erwinia amylovora ATCC 49946 (Prokaryotes > Bacteria > Enterobacteria > Erwinia)
The steps and any description are KEGG's general ones. This genome's genes are matched to them by orthology.

[Further reactions]
- 3-Phospho-D-glycerate <=> 3-Phosphonooxypyruvate. 3-Phospho-D-glycerate + NAD+ <=> 3-Phosphonooxypyruvate + NADH + H+ (R01513, EC 1.1.1.95). Catalysed by D-3-phosphoglycerate dehydrogenase / 2-oxoglutarate reductase: serA (EAM_2798).
- D-Ribose 5-phosphate <=> 5-Phospho-alpha-D-ribose 1-diphosphate. ATP + D-Ribose 5-phosphate <=> AMP + 5-Phospho-alpha-D-ribose 1-diphosphate (R01049, EC 2.7.6.1). Catalysed by ribose-phosphate pyrophosphokinase: prsA (EAM_1582).
- L-Serine <=> O-Acetyl-L-serine. L-Serine + Acetyl-CoA <=> O-Acetyl-L-serine + CoA (R00586, EC 2.3.1.30). Catalysed by serine O-acetyltransferase: cysE (EAM_0097).
- Hydrogen sulfide + O-Acetyl-L-serine <=> Acetate + L-Cysteine. O-Acetyl-L-serine + Hydrogen sulfide <=> L-Cysteine + Acetate (R00897, EC 2.5.1.47). Catalysed by cysteine synthase: cysK (EAM_2390).
- L-Serine <=> 5,10-Methylenetetrahydromethanopterin. L-Serine + 5,6,7,8-Tetrahydromethanopterin <=> 5,10-Methylenetetrahydromethanopterin + Glycine + H2O (R09099, EC 2.1.2.1). Catalysed by glycine hydroxymethyltransferase: glyA.
- 2-Phospho-D-glycerate <=> 3-Phospho-D-glycerate (R01518, EC 5.4.2.11). Catalysed by 2,3-bisphosphoglycerate-dependent phosphoglycerate mutase: gpmA (EAM_1194); 2,3-bisphosphoglycerate-dependent phosphoglycerate mutase: gpmB (EAM_0636).
- alpha-D-Glucose 6-phosphate <=> beta-D-Fructose 6-phosphate (R02740, EC 5.3.1.9). Catalysed by glucose-6-phosphate isomerase: pgi.
- 4-Hydroxybenzoate <=> Phenol. 4-Hydroxybenzoate <=> Phenol + CO2 (R01238, EC 4.1.1.61). Catalysed by flavin prenyltransferase: ubiX (EAM_2317).
- S-(Hydroxymethyl)glutathione <=> S-Formylglutathione. S-(Hydroxymethyl)glutathione + NAD+ <=> S-Formylglutathione + NADH + H+ (R06983, EC 1.1.1.284). Catalysed by S-(hydroxymethyl)glutathione dehydrogenase / alcohol dehydrogenase: adhC (EAM_2212).
- S-Formylglutathione <=> Formate. S-Formylglutathione + H2O <=> Formate + Glutathione (R00527, EC 3.1.2.12). Catalysed by S-formylglutathione hydrolase: EAM_2213.
- D-Gluconic acid <=> 6-Phospho-D-gluconate. ATP + D-Gluconic acid <=> ADP + 6-Phospho-D-gluconate (R01737, EC 2.7.1.12). Catalysed by gluconokinase: gntK (EAM_3275).
- D-Gluconic acid <=> 2-Keto-D-gluconic acid. D-Gluconic acid + NADP+ <=> 2-Keto-D-gluconic acid + NADPH + H+ (R01739, EC 1.1.1.215). Catalysed by glyoxylate/hydroxypyruvate/2-ketogluconate reductase: tkrA.
- D-Gluconic acid <=> 2-Keto-D-gluconic acid. D-Gluconic acid + FAD <=> 2-Keto-D-gluconic acid + FADH2 (R01741, EC 1.1.99.3). Catalysed by gluconate 2-dehydrogenase alpha chain: EAM_0337; gluconate 2-dehydrogenase gamma chain: EAM_0336; gluconate 2-dehydrogenase (acceptor) , cytochrome c subunit: EAM_0338.
- L-Aspartate 4-semialdehyde <=> (2S,4S)-4-Hydroxy-2,3,4,5-tetrahydrodipicolinate. L-Aspartate 4-semialdehyde + Pyruvate <=> (2S,4S)-4-Hydroxy-2,3,4,5-tetrahydrodipicolinate + H2O (R10147, EC 4.3.3.7). Catalysed by 4-hydroxy-tetrahydrodipicolinate synthase: dapA (EAM_2432).
- L-2,4-Diaminobutanoate <=> 1,3-Diaminopropane. L-2,4-Diaminobutanoate <=> 1,3-Diaminopropane + CO2 (R07650, EC 4.1.1.86). Catalysed by L-2,4-diaminobutyrate decarboxylase: EAM_0361, ddc (EAM_2959).
- 3-Hydroxypimeloyl-CoA <=> 3-Oxopimeloyl-CoA. 3-Hydroxypimeloyl-CoA + NAD+ <=> 3-Oxopimeloyl-CoA + NADH + H+ (R05305, EC 1.1.1.35). Catalysed by 3-hydroxyacyl-CoA dehydrogenase / enoyl-CoA hydratase / 3-hydroxybutyryl-CoA epimerase: fadJ; 3-hydroxyacyl-CoA dehydrogenase / enoyl-CoA hydratase / 3-hydroxybutyryl-CoA epimerase / enoyl-CoA isomerase: fadB.
- 3-Oxopimeloyl-CoA <=> Glutaryl-CoA. 3-Oxopimeloyl-CoA + CoA <=> Glutaryl-CoA + Acetyl-CoA (R05586, EC 2.3.1.16). Catalysed by acetyl-CoA acyltransferase: fadA, fadI.
- 5-Hydroxyisourate <=> 5-Hydroxy-2-oxo-4-ureido-2,5-dihydro-1H-imidazole-5-carboxylate. 5-Hydroxyisourate + H2O <=> 5-Hydroxy-2-oxo-4-ureido-2,5-dihydro-1H-imidazole-5-carboxylate (R06601, EC 3.5.2.17). Catalysed by 5-hydroxyisourate hydrolase: EAM_0879.
- 5-Hydroxy-2-oxo-4-ureido-2,5-dihydro-1H-imidazole-5-carboxylate <=> (S)-Allantoin. 5-Hydroxy-2-oxo-4-ureido-2,5-dihydro-1H-imidazole-5-carboxylate <=> (S)-Allantoin + CO2 (R06604, EC 4.1.1.97). Catalysed by 2-oxo-4-hydroxy-4-carboxy-5-ureidoimidazoline decarboxylase: EAM_0878.
- (S)-Allantoin <=> Allantoate. (S)-Allantoin + H2O <=> Allantoate (R02425, EC 3.5.2.5). Catalysed by allantoinase: EAM_0861.
- Ammonia <=> L-Glutamine. ATP + L-Glutamate + Ammonia <=> ADP + Orthophosphate + L-Glutamine (R00253, EC 6.3.1.2). Catalysed by glutamine synthetase: glnA (EAM_0032).
- Allantoate <=> (S)-Ureidoglycine. Allantoate + H2O <=> (S)-Ureidoglycine + Ammonia + CO2 (R02423, EC 3.5.3.9). Catalysed by allantoate deiminase: EAM_0877.
- (S)-Allantoin <=> (R)(-)-Allantoin (R03925, EC 5.1.99.3). Catalysed by allantoin racemase: hyuE (EAM_0860).
- Urate <=> 5-Hydroxyisourate. Urate + NADH + H+ + Oxygen <=> 5-Hydroxyisourate + NAD+ + H2O (R09514, EC 1.14.13.113). Catalysed by FAD-dependent urate hydroxylase: EAM_1718.
- 3'-Phosphoadenylyl sulfate <=> Adenylyl sulfate. 3'-Phosphoadenylyl sulfate + H2O <=> Adenylyl sulfate + Orthophosphate (R00508, EC 3.1.3.7). Catalysed by 3'(2'), 5'-bisphosphate nucleotidase: cysQ (EAM_0455).
- O-Succinyl-L-homoserine + Hydrogen sulfide <=> L-Homocysteine + Succinate (R01288, EC 2.5.1.48). Catalysed by cystathionine gamma-synthase: metB (EAM_0133).
- Thiosulfate <=> Sulfite. Thiosulfate + Cyanide ion <=> Sulfite + Thiocyanate (R01931, EC 2.8.1.1). Catalysed by thiosulfate/3-mercaptopyruvate sulfurtransferase: sseA (EAM_2480); thiosulfate sulfurtransferase: glpE (EAM_3264).
- Parapyruvate <=> Pyruvate. Parapyruvate <=> 2 Pyruvate (R00008, EC 4.1.3.17). Catalysed by 4-hydroxy-4-methyl-2-oxoglutarate aldolase: EAM_1907.
- D-Glucose 1-phosphate <=> UDP-glucose. UTP + D-Glucose 1-phosphate <=> Diphosphate + UDP-glucose (R00289, EC 2.7.7.9). Catalysed by UTP--glucose-1-phosphate uridylyltransferase: galU (EAM_1918), galF (EAM_2162).
- UDP-glucose <=> UDP-glucuronate. UDP-glucose + H2O + 2 NAD+ <=> UDP-glucuronate + 2 NADH + 2 H+ (R00286, EC 1.1.1.22). Catalysed by UDPglucose 6-dehydrogenase: EAM_1917.
- 4-Carboxy-4-hydroxy-2-oxoadipate <=> Pyruvate + Oxaloacetate. 4-Carboxy-4-hydroxy-2-oxoadipate <=> Oxaloacetate + Pyruvate (R00350, EC 4.1.3.17). Catalysed by 4-hydroxy-4-methyl-2-oxoglutarate aldolase: EAM_1907.
- O-Phospho-L-serine <=> L-Serine. O-Phospho-L-serine + H2O <=> L-Serine + Orthophosphate (R00582, EC 3.1.3.3). Catalysed by phosphoserine phosphatase: serB (EAM_0621).
- (R)-Lactate <=> Pyruvate. (R)-Lactate + NAD+ <=> Pyruvate + NADH + H+ (R00704, EC 1.1.1.28). Catalysed by D-lactate dehydrogenase (quinone): dld (EAM_1235); D-lactate dehydrogenase: ldhA (EAM_1816).
- Ethanol <=> Acetaldehyde. Ethanol + NADP+ <=> Acetaldehyde + NADPH + H+ (R00746, EC 1.1.1.2). Catalysed by alcohol/geraniol dehydrogenase (NADP+): EAM_3313; alcohol dehydrogenase (NADP+): EAM_0306, EAM_3413.
- Ethanol <=> Acetaldehyde. Ethanol + NAD+ <=> Acetaldehyde + NADH + H+ (R00754, EC 1.1.1.1). Catalysed by S-(hydroxymethyl)glutathione dehydrogenase / alcohol dehydrogenase: adhC; alcohol dehydrogenase, propanol-preferring: adhP (EAM_1064).
- D-Fructose 1-phosphate <=> Glycerone phosphate. D-Fructose 1-phosphate <=> Glycerone phosphate + D-Glyceraldehyde (R02568, EC 4.1.2.13). Catalysed by fructose-bisphosphate aldolase, class II: fbaA.
- D-Glucose 1-phosphate <=> alpha-D-Glucose. D-Glucose 1-phosphate + H2O <=> alpha-D-Glucose + Orthophosphate (R00947, EC 3.1.3.10). Catalysed by glucose-1-phosphatase: agp (EAM_1391); glucose-1-phosphatase: EAM_0034.
- alpha-D-Glucose <=> beta-D-Glucose (R01602, EC 5.1.3.3). Catalysed by aldose 1-epimerase: galM (EAM_1195).
- beta-D-Glucose <=> D-Glucono-1,5-lactone. beta-D-Glucose + NAD+ <=> D-Glucono-1,5-lactone + NADH + H+ (R01520, EC 1.1.1.47). Catalysed by glucose 1-dehydrogenase: gdh (EAM_0356).
- beta-D-Glucose <=> D-Glucono-1,5-lactone. beta-D-Glucose + NADP+ <=> D-Glucono-1,5-lactone + NADPH + H+ (R01521, EC 1.1.1.47). Catalysed by glucose 1-dehydrogenase: gdh.
- beta-D-Glucose <=> beta-D-Glucose 6-phosphate. ATP + beta-D-Glucose <=> ADP + beta-D-Glucose 6-phosphate (R01600, EC 2.7.1.2). Catalysed by glucokinase: glk (EAM_2374).
- alpha-D-Glucose <=> alpha-D-Glucose 6-phosphate. ATP + alpha-D-Glucose <=> ADP + alpha-D-Glucose 6-phosphate (R01786, EC 2.7.1.2). Catalysed by glucokinase: glk.
- D-Glucose 1-phosphate <=> alpha-D-Glucose 6-phosphate (R00959, EC 5.4.2.2). Catalysed by phosphoglucomutase: pgm (EAM_1156).
- Butanoyl-CoA <=> Crotonoyl-CoA. Butanoyl-CoA + NAD+ <=> Crotonoyl-CoA + NADH + H+ (R01171, EC 1.3.1.44). Catalysed by enoyl-[acyl-carrier protein] reductase / trans-2-enoyl-CoA reductase (NAD+): EAM_1724.
- myo-Inositol <=> 2,4,6/3,5-Pentahydroxycyclohexanone. myo-Inositol + NAD+ <=> 2,4,6/3,5-Pentahydroxycyclohexanone + NADH + H+ (R01183, EC 1.1.1.18). Catalysed by myo-inositol 2-dehydrogenase / D-chiro-inositol 1-dehydrogenase: idh (EAM_3304).
- 2,4,6/3,5-Pentahydroxycyclohexanone <=> 3D-3,5/4-Trihydroxycyclohexane-1,2-dione. 2,4,6/3,5-Pentahydroxycyclohexanone <=> 3D-3,5/4-Trihydroxycyclohexane-1,2-dione + H2O (R02782, EC 4.2.1.44). Catalysed by inosose dehydratase: iolE (EAM_3303).
- 3D-3,5/4-Trihydroxycyclohexane-1,2-dione <=> 5-Deoxy-D-glucuronate. 3D-3,5/4-Trihydroxycyclohexane-1,2-dione + H2O <=> 5-Deoxy-D-glucuronate (R08603, EC 3.7.1.22). Catalysed by 3D-(3,5/4)-trihydroxycyclohexane-1,2-dione acylhydrolase (decyclizing): iolD (EAM_3305).
- 5-Deoxy-D-glucuronate <=> 2-Deoxy-5-keto-D-gluconic acid (R08503, EC 5.3.1.30). Catalysed by 5-deoxy-glucuronate isomerase: iolB (EAM_3308).
- 2-Deoxy-5-keto-D-gluconic acid <=> 2-Deoxy-5-keto-D-gluconic acid 6-phosphate. 2-Deoxy-5-keto-D-gluconic acid + ATP <=> 2-Deoxy-5-keto-D-gluconic acid 6-phosphate + ADP (R05661, EC 2.7.1.92). Catalysed by 5-dehydro-2-deoxygluconokinase: iolC (EAM_3306).
- Benzoyl phosphate <=> Benzoate. Benzoyl phosphate + H2O <=> Benzoate + Orthophosphate (R01421, EC 3.6.1.7). Catalysed by acylphosphatase: EAM_1388.
- Pyridoxamine <=> Pyridoxal. Pyridoxamine + H2O + Oxygen <=> Pyridoxal + Ammonia + Hydrogen peroxide (R01710, EC 1.4.3.5). Catalysed by pyridoxamine 5'-phosphate oxidase: pdxH (EAM_1680).
- Pyridoxine <=> Pyridoxal. Pyridoxine + Oxygen <=> Pyridoxal + Hydrogen peroxide (R01711, EC 1.4.3.5). Catalysed by pyridoxamine 5'-phosphate oxidase: pdxH.
- L-Homoserine <=> O-Phospho-L-homoserine. ATP + L-Homoserine <=> ADP + O-Phospho-L-homoserine (R01771, EC 2.7.1.39). Catalysed by homoserine kinase: thrB (EAM_0643).
- O-Phospho-L-homoserine <=> L-Threonine. O-Phospho-L-homoserine + H2O <=> L-Threonine + Orthophosphate (R01466, EC 4.2.3.1). Catalysed by threonine synthase: thrC (EAM_0644).
- L-Threonine <=> Glycine. L-Threonine <=> Glycine + Acetaldehyde (R00751, EC 4.1.2.48). Catalysed by threonine aldolase: ltaE (EAM_1315).
- L-Homoserine <=> L-Aspartate 4-semialdehyde. L-Homoserine + NAD+ <=> L-Aspartate 4-semialdehyde + NADH + H+ (R01773, EC 1.1.1.3). Catalysed by bifunctional aspartokinase / homoserine dehydrogenase 1: thrA; bifunctional aspartokinase / homoserine dehydrogenase 2: metL.
- L-Homoserine <=> L-Aspartate 4-semialdehyde. L-Homoserine + NADP+ <=> L-Aspartate 4-semialdehyde + NADPH + H+ (R01775, EC 1.1.1.3). Catalysed by bifunctional aspartokinase / homoserine dehydrogenase 1: thrA; bifunctional aspartokinase / homoserine dehydrogenase 2: metL.
- L-Homoserine <=> O-Succinyl-L-homoserine. Succinyl-CoA + L-Homoserine <=> CoA + O-Succinyl-L-homoserine (R01777, EC 2.3.1.46). Catalysed by homoserine O-succinyltransferase/O-acetyltransferase: metA (EAM_0250).
- Pectate <=> Digalacturonate. Pectate + H2O <=> Digalacturonate + Pectate (R02360, EC 3.2.1.15). Catalysed by polygalacturonase: pehA (EAM_2105).
- N-Succinyl-LL-2,6-diaminoheptanedioate <=> LL-2,6-Diaminoheptanedioate. N-Succinyl-LL-2,6-diaminoheptanedioate + H2O <=> Succinate + LL-2,6-Diaminoheptanedioate (R02734, EC 3.5.1.18). Catalysed by succinyl-diaminopimelate desuccinylase: dapE (EAM_2418).
- LL-2,6-Diaminoheptanedioate <=> meso-2,6-Diaminoheptanedioate (R02735, EC 5.1.1.7). Catalysed by diaminopimelate epimerase: dapF (EAM_0183).
- meso-2,6-Diaminoheptanedioate <=> L-Lysine. meso-2,6-Diaminoheptanedioate <=> L-Lysine + CO2 (R00451, EC 4.1.1.20). Catalysed by diaminopimelate decarboxylase: lysA (EAM_2771).
- Oxamate + Carbamoyl phosphate <=> Oxalureate. Carbamoyl phosphate + Oxamate <=> Orthophosphate + Oxalureate (R02937, EC 2.1.3.5). Catalysed by oxamate carbamoyltransferase: EAM_0866.
- D-Fructose <=> D-Fructose 1-phosphate. Protein N(pi)-phospho-L-histidine + D-Fructose <=> Protein histidine + D-Fructose 1-phosphate (R03232, EC 2.7.1.202). Catalysed by fructose PTS system EIIBC or EIIC component: fruA (EAM_2221).
- Geraniol <=> Geranial. Geraniol + NADP+ <=> Geranial + NADPH + H+ (R03581, EC 1.1.1.183). Catalysed by alcohol/geraniol dehydrogenase (NADP+): EAM_3313.
- 7-Methyl-3-oxo-6-octenoyl-CoA <=> 5-Methylhex-4-enoyl-CoA + Acetyl-CoA. 7-Methyl-3-oxo-6-octenoyl-CoA + CoA <=> 5-Methylhex-4-enoyl-CoA + Acetyl-CoA (R08091, EC 2.3.1.16). Catalysed by acetyl-CoA acyltransferase: fadA, fadI.
- (2E)-5-Methylhexa-2,4-dienoyl-CoA <=> 3-Hydroxy-5-methylhex-4-enoyl-CoA. (2E)-5-Methylhexa-2,4-dienoyl-CoA + H2O <=> 3-Hydroxy-5-methylhex-4-enoyl-CoA (R08093, EC 4.2.1.17). Catalysed by 3-hydroxyacyl-CoA dehydrogenase / enoyl-CoA hydratase / 3-hydroxybutyryl-CoA epimerase: fadJ; 3-hydroxyacyl-CoA dehydrogenase / enoyl-CoA hydratase / 3-hydroxybutyryl-CoA epimerase / enoyl-CoA isomerase: fadB.
- 3-Hydroxy-5-methylhex-4-enoyl-CoA <=> 5-Methyl-3-oxo-4-hexenoyl-CoA. 3-Hydroxy-5-methylhex-4-enoyl-CoA + NAD+ <=> 5-Methyl-3-oxo-4-hexenoyl-CoA + NADH + H+ (R08094, EC 1.1.1.35). Catalysed by 3-hydroxyacyl-CoA dehydrogenase / enoyl-CoA hydratase / 3-hydroxybutyryl-CoA epimerase: fadJ; 3-hydroxyacyl-CoA dehydrogenase / enoyl-CoA hydratase / 3-hydroxybutyryl-CoA epimerase / enoyl-CoA isomerase: fadB.
- 5-Methyl-3-oxo-4-hexenoyl-CoA <=> 3-Methylcrotonyl-CoA. 5-Methyl-3-oxo-4-hexenoyl-CoA + CoA <=> 3-Methylcrotonyl-CoA + Acetyl-CoA (R08095, EC 2.3.1.16). Catalysed by acetyl-CoA acyltransferase: fadA, fadI.
- O-Phospho-L-serine <=> 3-Phosphonooxypyruvate. O-Phospho-L-serine + 2-Oxoglutarate <=> 3-Phosphonooxypyruvate + L-Glutamate (R04173, EC 2.6.1.52). Catalysed by phosphoserine aminotransferase: serC (EAM_1337).
- 2,3,4,5-Tetrahydrodipicolinate <=> (2S,4S)-4-Hydroxy-2,3,4,5-tetrahydrodipicolinate. 2,3,4,5-Tetrahydrodipicolinate + NAD+ + H2O <=> (2S,4S)-4-Hydroxy-2,3,4,5-tetrahydrodipicolinate + NADH + H+ (R04198, EC 1.17.1.8). Catalysed by 4-hydroxy-tetrahydrodipicolinate reductase: dapB (EAM_0659).
- 2,3,4,5-Tetrahydrodipicolinate <=> (2S,4S)-4-Hydroxy-2,3,4,5-tetrahydrodipicolinate. 2,3,4,5-Tetrahydrodipicolinate + NADP+ + H2O <=> (2S,4S)-4-Hydroxy-2,3,4,5-tetrahydrodipicolinate + NADPH + H+ (R04199, EC 1.17.1.8). Catalysed by 4-hydroxy-tetrahydrodipicolinate reductase: dapB.
- Protoanemonin <=> cis-Acetylacrylate. Protoanemonin + H2O <=> cis-Acetylacrylate (R05510, EC 3.1.1.45). Catalysed by carboxymethylenebutenolidase: ysgA (EAM_0199).
- 2,3,4,5-Tetrahydrodipicolinate <=> N-Succinyl-2-L-amino-6-oxoheptanedioate. Succinyl-CoA + 2,3,4,5-Tetrahydrodipicolinate + H2O <=> CoA + N-Succinyl-2-L-amino-6-oxoheptanedioate (R04365, EC 2.3.1.117). Catalysed by 2,3,4,5-tetrahydropyridine-2,6-dicarboxylate N-succinyltransferase: dapD (EAM_0816).
- N-Succinyl-LL-2,6-diaminoheptanedioate <=> N-Succinyl-2-L-amino-6-oxoheptanedioate. N-Succinyl-LL-2,6-diaminoheptanedioate + 2-Oxoglutarate <=> N-Succinyl-2-L-amino-6-oxoheptanedioate + L-Glutamate (R04475, EC 2.6.1.17). Catalysed by acetylornithine/N-succinyldiaminopimelate aminotransferase: argD (EAM_3227).
- (1E,3E)-4-Hydroxybuta-1,3-diene-1,2,4-tricarboxylate <=> (1E)-4-Oxobut-1-ene-1,2,4-tricarboxylate. (1E)-4-Oxobut-1-ene-1,2,4-tricarboxylate <=> (1E,3E)-4-Hydroxybuta-1,3-diene-1,2,4-tricarboxylate (R07839, EC 5.3.2.8). Catalysed by 4-oxalomesaconate tautomerase: EAM_1908.
- cis-4-Carboxymethylenebut-2-en-4-olide <=> 2-Maleylacetate. cis-4-Carboxymethylenebut-2-en-4-olide + H2O <=> 2-Maleylacetate (R03893, EC 3.1.1.45). Catalysed by carboxymethylenebutenolidase: ysgA.
- trans-3-Chloro-2-propene-1-ol <=> trans-3-Chloroallyl aldehyde. trans-3-Chloro-2-propene-1-ol + NAD+ <=> trans-3-Chloroallyl aldehyde + NADH + H+ (R05233, EC 1.1.1.1). Catalysed by S-(hydroxymethyl)glutathione dehydrogenase / alcohol dehydrogenase: adhC; alcohol dehydrogenase, propanol-preferring: adhP.
- cis-3-Chloro-2-propene-1-ol <=> cis-3-Chloroallyl aldehyde. cis-3-Chloro-2-propene-1-ol + NAD+ <=> cis-3-Chloroallyl aldehyde + NADH + H+ (R05234, EC 1.1.1.1). Catalysed by S-(hydroxymethyl)glutathione dehydrogenase / alcohol dehydrogenase: adhC; alcohol dehydrogenase, propanol-preferring: adhP.
- Benzoylacetyl-CoA <=> Benzoyl-CoA. Benzoylacetyl-CoA + CoA <=> Benzoyl-CoA + Acetyl-CoA (R05506, EC 2.3.1.16). Catalysed by acetyl-CoA acyltransferase: fadA, fadI.
- cis-2-Chloro-4-carboxymethylenebut-2-en-1,4-olide <=> 2-Chloromaleylacetate. cis-2-Chloro-4-carboxymethylenebut-2-en-1,4-olide + H2O <=> 2-Chloromaleylacetate (R05511, EC 3.1.1.45). Catalysed by carboxymethylenebutenolidase: ysgA.
- trans-4-Carboxymethylenebut-2-en-4-olide <=> 2-Maleylacetate. trans-4-Carboxymethylenebut-2-en-4-olide + H2O <=> 2-Maleylacetate (R06838, EC 3.1.1.45). Catalysed by carboxymethylenebutenolidase: ysgA.
- 2,5-Dichloro-carboxymethylenebut-2-en-4-olide <=> 2,5-Dichloro-4-oxohex-2-enedioate. 2,5-Dichloro-carboxymethylenebut-2-en-4-olide + H2O <=> 2,5-Dichloro-4-oxohex-2-enedioate (R06835, EC 3.1.1.45). Catalysed by carboxymethylenebutenolidase: ysgA.
- 1-Hydroxymethylnaphthalene <=> 1-Naphthaldehyde. 1-Hydroxymethylnaphthalene + NAD+ <=> 1-Naphthaldehyde + NADH + H+ (R06917, EC 1.1.1.1). Catalysed by S-(hydroxymethyl)glutathione dehydrogenase / alcohol dehydrogenase: adhC; alcohol dehydrogenase, propanol-preferring: adhP.
- (2-Naphthyl)methanol <=> 2-Naphthaldehyde. (2-Naphthyl)methanol + NAD+ <=> 2-Naphthaldehyde + NADH + H+ (R06927, EC 1.1.1.1). Catalysed by S-(hydroxymethyl)glutathione dehydrogenase / alcohol dehydrogenase: adhC; alcohol dehydrogenase, propanol-preferring: adhP.
- Trinitrotoluene <=> 4-Hydroxylamino-2,6-dinitrotoluene. Trinitrotoluene + 2 NADPH + 2 H+ <=> 4-Hydroxylamino-2,6-dinitrotoluene + 2 NADP+ + H2O (R08014, EC 1.-.-.-). Catalysed by nitroreductase: nfsA (EAM_1299); N-ethylmaleimide reductase: EAM_0354, nemA (EAM_1668).
- Trinitrotoluene <=> 4-Hydroxylamino-2,6-dinitrotoluene. Trinitrotoluene + 2 NADH + 2 H+ <=> 4-Hydroxylamino-2,6-dinitrotoluene + 2 NAD+ + H2O (R08017, EC 1.-.-.-). Catalysed by nitroreductase: nfsA; N-ethylmaleimide reductase: EAM_0354, nemA.
- Trinitrotoluene <=> 2-Hydroxylamino-4,6-dinitrotoluene. Trinitrotoluene + 2 NADH + 2 H+ <=> 2-Hydroxylamino-4,6-dinitrotoluene + 2 NAD+ + H2O (R08042, EC 1.-.-.-). Catalysed by nitroreductase: nfsA; N-ethylmaleimide reductase: EAM_0354, nemA.
- Nerol <=> cis-Citral. Nerol + NADP+ <=> cis-Citral + NADPH + H+ (R08083, EC 1.1.1.183). Catalysed by alcohol/geraniol dehydrogenase (NADP+): EAM_3313.
- 5-Fluoromuconolactone <=> 2-Maleylacetate. 5-Fluoromuconolactone + H2O <=> 2-Maleylacetate + Hydrofluoric acid (R08120, EC 3.1.1.45). Catalysed by carboxymethylenebutenolidase: ysgA.
- 4-Fluoromuconolactone <=> 2-Maleylacetate. 4-Fluoromuconolactone + H2O <=> 2-Maleylacetate + Hydrofluoric acid (R08121, EC 3.1.1.45). Catalysed by carboxymethylenebutenolidase: ysgA.
- 2,3,5-Trichlorodienelactone <=> 2,3,5-Trichloromaleylacetate. 2,3,5-Trichlorodienelactone + H2O <=> 2,3,5-Trichloromaleylacetate (R09136, EC 3.1.1.45). Catalysed by carboxymethylenebutenolidase: ysgA.
- 3-Chloro-2-methyldienelactone <=> 3-Chloro-2-methylmaleylacetate. 3-Chloro-2-methyldienelactone + H2O <=> 3-Chloro-2-methylmaleylacetate (R09220, EC 3.1.1.45). Catalysed by carboxymethylenebutenolidase: ysgA.
- 2-Chloro-5-methyl-cis-dienelactone <=> 2-Chloro-5-methylmaleylacetate. 2-Chloro-5-methyl-cis-dienelactone + H2O <=> 2-Chloro-5-methylmaleylacetate (R09222, EC 3.1.1.45). Catalysed by carboxymethylenebutenolidase: ysgA.
- Gallate <=> (1E)-4-Oxobut-1-ene-1,2,4-tricarboxylate. Gallate + Oxygen <=> (1E)-4-Oxobut-1-ene-1,2,4-tricarboxylate (R09565, EC 1.13.11.57). Catalysed by gallate dioxygenase: EAM_1902.
- Ethanol <=> Acetaldehyde. Ethanol + Ubiquinone <=> Acetaldehyde + Ubiquinol (R09479, EC 1.1.5.5). Catalysed by alcohol dehydrogenase (quinone), cytochrome c subunit: EAM_0338.
- (R)-Lactate <=> Methylglyoxal. (R)-Lactate <=> Methylglyoxal + H2O (R09796, EC 4.2.1.130). Catalysed by D-lactate dehydratase / protein deglycase: hchA (EAM_0353).
- 1D-chiro-Inositol <=> 1-Keto-D-chiro-inositol. 1D-chiro-Inositol + NAD+ <=> 1-Keto-D-chiro-inositol + NADH + H+ (R09951, EC 1.1.1.369). Catalysed by myo-inositol 2-dehydrogenase / D-chiro-inositol 1-dehydrogenase: idh.
- Methanesulfonic acid <=> Sulfite. Methanesulfonic acid + Reduced FMN + Oxygen <=> FMN + Sulfite + H2O + Formaldehyde (R10206, EC 1.14.14.34, 1.14.14.5). Catalysed by FMN reductase: ssuE (EAM_1365); alkanesulfonate monooxygenase: ssuD (EAM_1363), msuD (EAM_1764).
- Oxamate <=> Ammonia + Oxalate. Oxamate + H2O <=> Oxalate + Ammonia (R11617, EC 3.5.1.126). Catalysed by oxamate amidohydrolase: EAM_0868.
- 3,24-Dioxocholest-4-en-26-oyl-CoA <=> 3-Oxochol-4-en-24-oyl-CoA. 3,24-Dioxocholest-4-en-26-oyl-CoA + CoA <=> 3-Oxochol-4-en-24-oyl-CoA + Propanoyl-CoA (R13467, EC 2.3.1.16). Catalysed by acetyl-CoA acyltransferase: fadA, fadI.
- 3,22-Dioxochol-4-en-24-oyl-CoA <=> 3-Oxopregnene-20-carboxyl-CoA. 3,22-Dioxochol-4-en-24-oyl-CoA + CoA <=> 3-Oxopregnene-20-carboxyl-CoA + Acetyl-CoA (R13471, EC 2.3.1.16). Catalysed by acetyl-CoA acyltransferase: fadA, fadI.
- 3-[(3aS,4S,5R,7aS)-5-Hydroxy-7a-methyl-1-oxooctahydro-1H-inden-4-yl]-3-oxopropanoyl-CoA <=> (3aS,4S,5R,7aS)-5-Hydroxy-7a-methyl-1-oxooctahydro-1H-indene-4-carboxyl-CoA + Acetyl-CoA. 3-[(3aS,4S,5R,7aS)-5-Hydroxy-7a-methyl-1-oxooctahydro-1H-inden-4-yl]-3-oxopropanoyl-CoA + CoA <=> (3aS,4S,5R,7aS)-5-Hydroxy-7a-methyl-1-oxooctahydro-1H-indene-4-carboxyl-CoA + Acetyl-CoA (R13479, EC 2.3.1.16). Catalysed by acetyl-CoA acyltransferase: fadA, fadI.
- 9-Carboxy-6-methyl-3,7-dioxononanoyl-CoA <=> 7-Carboxy-4-methyl-5-oxoheptanoyl-CoA. 9-Carboxy-6-methyl-3,7-dioxononanoyl-CoA + CoA <=> 7-Carboxy-4-methyl-5-oxoheptanoyl-CoA + Acetyl-CoA (R13483, EC 2.3.1.16). Catalysed by acetyl-CoA acyltransferase: fadA, fadI.

[Other genes on the map]
- sfnG (EAM_1763): FMNH2-dependent dimethyl sulfone monooxygenase [K17228; EC 1.14.14.35]

[Modules complete in this genome]
- Pentose phosphate pathway (Pentose phosphate cycle) (M00004)
- Pentose phosphate pathway, oxidative phase, glucose-6P => ribulose-5P (M00006)
- Pentose phosphate pathway, non-oxidative phase, fructose-6P => ribose-5P (M00007)
- Assimilatory sulfate reduction, sulfate => H2S (M00176)
- Phosphate acetyltransferase-acetate kinase pathway, acetyl-CoA => acetate (M00579)
- CAM (Crassulacean acid metabolism), dark (M00168)
